A KEGG organism pathway
Organism: Mycolicibacterium flavescens (Prokaryotes > Bacteria > Actinomycetota > Mycolicibacterium) (part 2 of 2)
Genes are placed on KEGG's reference pathway by orthology. The organism may not use every step.

## Reaction sequence 14
6. 2-Succinylbenzoyl-CoA => 1,4-Dihydroxy-2-naphthoyl-CoA. 2-Succinylbenzoyl-CoA <=> 1,4-Dihydroxy-2-naphthoyl-CoA + H2O (R07263, EC 4.1.3.36). Catalysed by naphthoate synthase: menB_4 (NCTC10271_04404).
7. 1,4-Dihydroxy-2-naphthoyl-CoA => 1,4-Dihydroxy-2-naphthoate. 1,4-Dihydroxy-2-naphthoyl-CoA + H2O <=> 1,4-Dihydroxy-2-naphthoate + CoA (R07262, EC 3.1.2.28). Catalysed by 1,4-dihydroxy-2-naphthoyl-CoA hydrolase: NCTC10271_02541.
8. 1,4-Dihydroxy-2-naphthoate + all-trans-Polyprenyl diphosphate => Demethylmenaquinol. all-trans-Polyprenyl diphosphate + 1,4-Dihydroxy-2-naphthoate <=> Demethylmenaquinol + Diphosphate + CO2 (R10757, EC 2.5.1.74). Catalysed by 1,4-dihydroxy-2-naphthoate polyprenyltransferase: menA (NCTC10271_04434).
9. Demethylmenaquinol => Menaquinol. Demethylmenaquinol + S-Adenosyl-L-methionine <=> Menaquinol + S-Adenosyl-L-homocysteine (R09736, EC 2.1.1.163). Catalysed by demethylmenaquinone methyltransferase / 2-methoxy-6-polyprenyl-1,4-benzoquinol methylase: ubiE_5 (NCTC10271_04359).

## Reaction sequence 15 (genes listed for only part of it)
1. GTP => 2,5-Diamino-6-(5-phospho-D-ribosylamino)pyrimidin-4(3H)-one. Reaction R00425 (ribBA), as in step 1 of reaction sequence 13.
2. 2,5-Diamino-6-(5-phospho-D-ribosylamino)pyrimidin-4(3H)-one => Dihydroneopterin phosphate. Reaction R11072. No gene is listed for this step.
3. Dihydroneopterin phosphate => 7,8-Dihydroneopterin. Reaction R04621. No gene is listed for this step.
4. 7,8-Dihydroneopterin => 6-(Hydroxymethyl)-7,8-dihydropterin. 7,8-Dihydroneopterin <=> Glycolaldehyde + 6-(Hydroxymethyl)-7,8-dihydropterin (R03504, EC 4.1.2.25). Catalysed by 7,8-dihydroneopterin aldolase/epimerase/oxygenase: folB (NCTC10271_00414).
5. 6-(Hydroxymethyl)-7,8-dihydropterin => 6-Hydroxymethyl-7,8-dihydropterin diphosphate. ATP + 6-(Hydroxymethyl)-7,8-dihydropterin <=> AMP + 6-Hydroxymethyl-7,8-dihydropterin diphosphate (R03503, EC 2.7.6.3). Catalysed by 2-amino-4-hydroxy-6-hydroxymethyldihydropteridine diphosphokinase: sulD (NCTC10271_00415).
6. From the product of step 4: 6-(Hydroxymethyl)-7,8-dihydropterin => Dihydropteroate. 6-(Hydroxymethyl)-7,8-dihydropterin + 4-Aminobenzoate <=> Dihydropteroate + H2O (R03066, EC 2.5.1.15). Catalysed by dihydropteroate synthase: folP1 (NCTC10271_00413), folP2 (NCTC10271_01220).
7. From the product of step 5: 6-Hydroxymethyl-7,8-dihydropterin diphosphate => Dihydropteroate. 6-Hydroxymethyl-7,8-dihydropterin diphosphate + 4-Aminobenzoate <=> Diphosphate + Dihydropteroate (R03067, EC 2.5.1.15). Catalysed by dihydropteroate synthase: folP1, folP2.
8. Dihydropteroate => Dihydrofolate. ATP + Dihydropteroate + L-Glutamate <=> ADP + Orthophosphate + Dihydrofolate (R02237, EC 6.3.2.12, 6.3.2.17). Catalysed by dihydrofolate synthase / folylpolyglutamate synthase: fgs (NCTC10271_01700).
9. Dihydrofolate <=> Tetrahydrofolate. Tetrahydrofolate + NAD+ <=> Dihydrofolate + NADH + H+ (R00936, EC 1.5.1.3). Catalysed by dihydrofolate reductase: folA_1 (NCTC10271_03174). Alternatively: Tetrahydrofolate + NADP+ <=> Dihydrofolate + NADPH + H+ (R00939, EC 1.5.1.3). Catalysed by dihydrofolate reductase: folA_1.

## Reaction sequence 16
1. L-Glutamine => Carbamoyl phosphate. 2 ATP + L-Glutamine + HCO3- + H2O <=> 2 ADP + Orthophosphate + L-Glutamate + Carbamoyl phosphate (R00575, EC 6.3.5.5). Catalysed by carbamoyl-phosphate synthase large subunit: carB (NCTC10271_02902); carbamoyl-phosphate synthase small subunit: carA (NCTC10271_02903).
2. Carbamoyl phosphate => N-Carbamoyl-L-aspartate. Carbamoyl phosphate + L-Aspartate <=> Orthophosphate + N-Carbamoyl-L-aspartate (R01397, EC 2.1.3.2). Catalysed by aspartate carbamoyltransferase catalytic subunit: pyrB (NCTC10271_02906).
3. N-Carbamoyl-L-aspartate => (S)-Dihydroorotate. (S)-Dihydroorotate + H2O <=> N-Carbamoyl-L-aspartate (R01993, EC 3.5.2.3). Catalysed by dihydroorotase: pyrC (NCTC10271_02905).
4. (S)-Dihydroorotate => Orotate. (S)-Dihydroorotate + Quinone <=> Orotate + Hydroquinone (R01868, EC 1.3.5.2). Catalysed by dihydroorotate dehydrogenase: pyrD (NCTC10271_02057).
5. Orotate + 5-Phospho-alpha-D-ribose 1-diphosphate => Orotidine 5'-phosphate. Orotidine 5'-phosphate + Diphosphate <=> Orotate + 5-Phospho-alpha-D-ribose 1-diphosphate (R01870, EC 2.4.2.10). Catalysed by orotate phosphoribosyltransferase: pyrE (NCTC10271_04966).
6. Orotidine 5'-phosphate => UMP. Orotidine 5'-phosphate <=> UMP + CO2 (R00965, EC 4.1.1.23). Catalysed by orotidine-5'-phosphate decarboxylase: NCTC10271_02901.

## Reaction sequence 17 (genes listed for only part of it)
1. Sulfur-carrier protein => Adenylyl-[sulfur-carrier protein]. Reaction R07459. No gene is listed for this step.
2. Adenylyl-[sulfur-carrier protein] => Thiocarboxy-[sulfur-carrier protein]. Reaction R07461. No gene is listed for this step.
3. New starting compound: Glycine => Iminoglycine. Glycine + Oxygen <=> Iminoglycine + Hydrogen peroxide (R07463, EC 1.4.3.19). Catalysed by glycine oxidase: thiO_2 (NCTC10271_04595).
4. 1-Deoxy-D-xylulose 5-phosphate + Iminoglycine + Thiocarboxy-[sulfur-carrier protein] => 2-[(2R,5Z)-2-Carboxy-4-methylthiazol-5(2H)-ylidene]ethyl phosphate. 1-Deoxy-D-xylulose 5-phosphate + Iminoglycine + Thiocarboxy-[sulfur-carrier protein] <=> 2-[(2R,5Z)-2-Carboxy-4-methylthiazol-5(2H)-ylidene]ethyl phosphate + Sulfur-carrier protein + 2 H2O (R10247, EC 2.8.1.10). Catalysed by thiazole synthase: thiG (NCTC10271_04593).
5. 2-[(2R,5Z)-2-Carboxy-4-methylthiazol-5(2H)-ylidene]ethyl phosphate => 2-(2-Carboxy-4-methylthiazol-5-yl)ethyl phosphate. Reaction R09977. No gene is listed for this step.
6. New starting compound: Aminoimidazole ribotide => 4-Amino-2-methyl-5-(phosphooxymethyl)pyrimidine. Reaction R03472. No gene is listed for this step.
7. 4-Amino-2-methyl-5-(phosphooxymethyl)pyrimidine => 4-Amino-5-hydroxymethyl-2-methylpyrimidine diphosphate. ATP + 4-Amino-2-methyl-5-(phosphooxymethyl)pyrimidine <=> ADP + 4-Amino-5-hydroxymethyl-2-methylpyrimidine diphosphate (R04509, EC 2.7.4.7). Catalysed by hydroxymethylpyrimidine/phosphomethylpyrimidine kinase: thiD (NCTC10271_04579).
8. 4-Amino-5-hydroxymethyl-2-methylpyrimidine diphosphate + 2-(2-Carboxy-4-methylthiazol-5-yl)ethyl phosphate => Thiamin monophosphate. 4-Amino-5-hydroxymethyl-2-methylpyrimidine diphosphate + 2-(2-Carboxy-4-methylthiazol-5-yl)ethyl phosphate <=> Thiamin monophosphate + Diphosphate + CO2 (R10712, EC 2.5.1.3). Catalysed by thiamine-phosphate pyrophosphorylase: thiE (NCTC10271_04596).
9. Thiamin monophosphate => Thiamin diphosphate. ATP + Thiamin monophosphate <=> ADP + Thiamin diphosphate (R00617, EC 2.7.4.16). Catalysed by thiamine-monophosphate kinase: thiL (NCTC10271_03393).

## Reaction sequence 18 (genes listed for only part of it)
1. GTP => (8S)-3',8-Cyclo-7,8-dihydroguanosine 5'-triphosphate. GTP + S-Adenosyl-L-methionine + Reduced acceptor <=> (8S)-3',8-Cyclo-7,8-dihydroguanosine 5'-triphosphate + 5'-Deoxyadenosine + L-Methionine + Acceptor (R09394, EC 4.1.99.22). Catalysed by GTP 3',8-cyclase: moaA_1 (NCTC10271_00720).
2. (8S)-3',8-Cyclo-7,8-dihydroguanosine 5'-triphosphate => Precursor Z. (8S)-3',8-Cyclo-7,8-dihydroguanosine 5'-triphosphate + H2O <=> Precursor Z + Diphosphate (R11372, EC 4.6.1.17). Catalysed by cyclic pyranopterin monophosphate synthase: moaC (NCTC10271_00714).
3. Precursor Z => Molybdopterin. Precursor Z + 2 Thiocarboxy-[sulfur-carrier protein] <=> Molybdopterin + 2 Sulfur-carrier protein (R09395, EC 2.8.1.12). Catalysed by molybdopterin synthase catalytic subunit: moaE1 (NCTC10271_00716).
4. Molybdopterin => Adenylated molybdopterin. Reaction R09726. No gene is listed for this step.
5. Adenylated molybdopterin => Molybdoenzyme molybdenum cofactor. Adenylated molybdopterin + Molybdate <=> Molybdoenzyme molybdenum cofactor + AMP + H2O (R09735, EC 2.10.1.1). Catalysed by molybdopterin molybdotransferase: moeA_1 (NCTC10271_00929), moeA_2 (NCTC10271_04553).

## Reaction sequence 19 (genes listed for only part of it)
1. Tetrahydrofolate => 5,10-Methylenetetrahydrofolate. 5,10-Methylenetetrahydrofolate + Glycine + H2O <=> Tetrahydrofolate + L-Serine (R00945, EC 2.1.2.1). Catalysed by glycine hydroxymethyltransferase: glyA (NCTC10271_01089).
2. 5,10-Methylenetetrahydrofolate <=> 5,10-Methenyltetrahydrofolate. 5,10-Methylenetetrahydrofolate + NADP+ <=> 5,10-Methenyltetrahydrofolate + NADPH (R01220, EC 1.5.1.5). Catalysed by methylenetetrahydrofolate dehydrogenase (NADP+) / methenyltetrahydrofolate cyclohydrolase: folD (NCTC10271_03964).
3. 5,10-Methenyltetrahydrofolate <=> 10-Formyltetrahydrofolate. 5,10-Methenyltetrahydrofolate + H2O <=> 10-Formyltetrahydrofolate + H+ (R01655, EC 3.5.4.9). Catalysed by methylenetetrahydrofolate dehydrogenase (NADP+) / methenyltetrahydrofolate cyclohydrolase: folD.
4. 10-Formyltetrahydrofolate => Tetrahydrofolate. Reaction R00943. No gene is listed for this step.

## Further reactions
  Cobalt-sirohydrochlorin => Cobalt-factor III. Cobalt-sirohydrochlorin + S-Adenosyl-L-methionine <=> Cobalt-factor III + S-Adenosyl-L-homocysteine (R05808, EC 2.1.1.151). Catalysed by precorrin-2 C20-methyltransferase / precorrin-3B C17-methyltransferase: cobI.
  Cobalt-precorrin 4 => Cobalt-precorrin 5A. Cobalt-precorrin 4 + S-Adenosyl-L-methionine <=> Cobalt-precorrin 5A + S-Adenosyl-L-homocysteine (R05810, EC 2.1.1.271). Catalysed by precorrin-4/cobalt-precorrin-4 C11-methyltransferase: cobM.
  Cobalt-precorrin 6 => Cobalt-dihydro-precorrin 6. Cobalt-precorrin 6 + NADH + H+ <=> Cobalt-dihydro-precorrin 6 + NAD+ (R05812, EC 1.3.1.106). Catalysed by precorrin-6A/cobalt-precorrin-6A reductase: cobK.
  Cobalt-dihydro-precorrin 6 => Cobalt-precorrin 7. Cobalt-dihydro-precorrin 6 + S-Adenosyl-L-methionine <=> Cobalt-precorrin 7 + S-Adenosyl-L-homocysteine + CO2 (R07774, EC 2.1.1.196). Catalysed by precorrin-6B C5,15-methyltransferase / cobalt-precorrin-6B C5,C15-methyltransferase: cobL.
  Cobalt-precorrin 7 => Cobalt-precorrin 8. Cobalt-precorrin 7 + S-Adenosyl-L-methionine <=> Cobalt-precorrin 8 + S-Adenosyl-L-homocysteine (R07775, EC 2.1.1.289). Catalysed by precorrin-6B C5,15-methyltransferase / cobalt-precorrin-6B C5,C15-methyltransferase: cobL.
  Cobalt-precorrin 8 <=> Cobyrinate (R05814, EC 5.4.99.60). Catalysed by precorrin-8X/cobalt-precorrin-8 methylmutase: cobH.
  Cobyrinate => Cob(II)yrinate a,c diamide. Cobyrinate + 2 L-Glutamine + 2 ATP + 2 H2O <=> Cob(II)yrinate a,c diamide + 2 L-Glutamate + 2 ADP + 2 Orthophosphate (R05815, EC 6.3.5.11). Catalysed by cobyrinic acid a,c-diamide synthase: cobB_3.
  3-Ketoglutaryl-[acp] methyl ester => 3-Hydroxyglutaryl-[acp] methyl ester. 3-Ketoglutaryl-[acp] methyl ester + NADPH + H+ <=> 3-Hydroxyglutaryl-[acp] methyl ester + NADP+ (R10116, EC 1.1.1.100). Catalysed by 3-oxoacyl-[acyl-carrier protein] reductase: lvr_1 (NCTC10271_00482), fabG_9 (NCTC10271_01378), fabG_12 (NCTC10271_01489), fabG_13 (NCTC10271_01512), fabG_18 (NCTC10271_02192), fabG_23 (NCTC10271_02856), fabG_26 (NCTC10271_03434), fabG_31 (NCTC10271_03611), butA_2 (NCTC10271_04781), fabG_35 (NCTC10271_04786), fabG_36 (NCTC10271_04791), fabG_37 (NCTC10271_04825), fabG_38 (NCTC10271_04872), ydaD (NCTC10271_05118).
  3-Ketopimeloyl-[acp] methyl ester => 3-Hydroxypimeloyl-[acp] methyl ester. 3-Ketopimeloyl-[acp] methyl ester + NADPH + H+ <=> 3-Hydroxypimeloyl-[acp] methyl ester + NADP+ (R10120, EC 1.1.1.100). Catalysed by 3-oxoacyl-[acyl-carrier protein] reductase: lvr_1, fabG_9, fabG_12, fabG_13, fabG_18, fabG_23, fabG_26, fabG_31, butA_2, fabG_35, fabG_36, fabG_37, fabG_38, ydaD.
  2-Methoxy-6-all-trans-polyprenyl-1,4-benzoquinol => 5-Methoxy-2-methyl-3-(all-trans-polyprenyl)benzene-1,4-diol. S-Adenosyl-L-methionine + 2-Methoxy-6-all-trans-polyprenyl-1,4-benzoquinol <=> S-Adenosyl-L-homocysteine + 5-Methoxy-2-methyl-3-(all-trans-polyprenyl)benzene-1,4-diol (R09737, EC 2.1.1.201). Catalysed by demethylmenaquinone methyltransferase / 2-methoxy-6-polyprenyl-1,4-benzoquinol methylase: ubiE_5.
  D-Fructose 6-phosphate => D-Mannose 6-phosphate. D-Mannose 6-phosphate <=> D-Fructose 6-phosphate (R00772, EC 5.3.1.8). Catalysed by mannose-6-phosphate isomerase: manA (NCTC10271_03857).
  D-Mannose 1-phosphate => GDP-mannose. GTP + D-Mannose 1-phosphate <=> Diphosphate + GDP-mannose (R00885, EC 2.7.7.13). Catalysed by mannose-1-phosphate guanylyltransferase: glgC_2 (NCTC10271_03866).
  D-Glucose 1-phosphate => UDP-glucose. UTP + D-Glucose 1-phosphate <=> Diphosphate + UDP-glucose (R00289, EC 2.7.7.9). Catalysed by UTP--glucose-1-phosphate uridylyltransferase: gtaB (NCTC10271_00928).
  UDP-glucose => UDP-glucuronate. UDP-glucose + H2O + 2 NAD+ <=> UDP-glucuronate + 2 NADH + 2 H+ (R00286, EC 1.1.1.22). Catalysed by UDPglucose 6-dehydrogenase: tuaD (NCTC10271_03890), ywqF (NCTC10271_04681).
  2-Oxo-3-hydroxy-4-phosphobutanoate <=> O-Phospho-4-hydroxy-L-threonine. O-Phospho-4-hydroxy-L-threonine + 2-Oxoglutarate <=> 2-Oxo-3-hydroxy-4-phosphobutanoate + L-Glutamate (R05085, EC 2.6.1.52). Catalysed by phosphoserine aminotransferase: serC (NCTC10271_00732).
  Pyridoxine phosphate => Pyridoxal phosphate. Pyridoxine phosphate + Oxygen <=> Hydrogen peroxide + Pyridoxal phosphate (R00278, EC 1.4.3.5). Catalysed by pyridoxamine 5'-phosphate oxidase: pdxH (NCTC10271_00739).
  (2S)-2-Phospholactate => (2S)-Lactyl-2-diphospho-5'-guanosine. (2S)-2-Phospholactate + GTP <=> (2S)-Lactyl-2-diphospho-5'-guanosine + Diphosphate (R09397, EC 2.7.7.68). Catalysed by 2-phospho-L-lactate/phosphoenolpyruvate guanylyltransferase: cofC (NCTC10271_03399).
  (2S)-Lactyl-2-diphospho-5'-guanosine + 7,8-Didemethyl-8-hydroxy-5-deazariboflavin => Coenzyme F420-0. 7,8-Didemethyl-8-hydroxy-5-deazariboflavin + (2S)-Lactyl-2-diphospho-5'-guanosine <=> Coenzyme F420-0 + GMP (R09398, EC 2.7.8.28). Catalysed by LPPG:FO 2-phospho-L-lactate transferase: NCTC10271_03863.
  3-Aminopropanal => beta-Alanine. 3-Aminopropanal + NAD+ + H2O <=> beta-Alanine + NADH + H+ (R00904, EC 1.2.1.3). Catalysed by aldehyde dehydrogenase (NAD+): calB (NCTC10271_00062), NCTC10271_00609, NCTC10271_00823, NCTC10271_01580, NCTC10271_01816, NCTC10271_02603, NCTC10271_03279, NCTC10271_03329, NCTC10271_03557, NCTC10271_03581, xylC (NCTC10271_04314), aldA_1 (NCTC10271_04805), NCTC10271_04834, NCTC10271_04887.
  8-Amino-7-(carboxyamino)nonanoate => Dethiobiotin. 8-Amino-7-(carboxyamino)nonanoate + ATP <=> Dethiobiotin + ADP + Orthophosphate (R12934, EC 6.3.3.3). Catalysed by dethiobiotin synthetase: bioD.
  L-Glutamate => gamma-L-Glutamyl-L-cysteine. ATP + L-Glutamate + L-Cysteine <=> ADP + Orthophosphate + gamma-L-Glutamyl-L-cysteine (R00894, EC 6.3.2.2). Catalysed by glutamate---cysteine ligase: gshA (NCTC10271_00324).
  D-Ribose 5-phosphate + D-Glyceraldehyde 3-phosphate + L-Glutamine => Pyridoxal phosphate. D-Ribose 5-phosphate + D-Glyceraldehyde 3-phosphate + L-Glutamine <=> Pyridoxal phosphate + L-Glutamate + 3 H2O + Orthophosphate (R10089, EC 4.3.3.6). Catalysed by pyridoxal 5'-phosphate synthase pdxS subunit: pdxS (NCTC10271_03008); pyridoxal 5'-phosphate synthase pdxT subunit: pdxT (NCTC10271_03006).
  Chorismate => 4-Amino-4-deoxychorismate. Chorismate + L-Glutamine <=> 4-Amino-4-deoxychorismate + L-Glutamate (R01716, EC 2.6.1.85). Catalysed by para-aminobenzoate synthetase component II: trpG (NCTC10271_00016); para-aminobenzoate synthetase component I: pabB (NCTC10271_00948).
  4-Amino-4-deoxychorismate => 4-Aminobenzoate. 4-Amino-4-deoxychorismate <=> 4-Aminobenzoate + Pyruvate (R05553, EC 4.1.3.38). Catalysed by 4-amino-4-deoxychorismate lyase: pabC (NCTC10271_00656).
  Phylloquinone => Phylloquinol. Phylloquinone + NADH + H+ <=> Phylloquinol + NAD+ (R03816, EC 1.6.5.2). Catalysed by NAD(P)H dehydrogenase (quinone): wrbA (NCTC10271_02079).
  Heme => Heme O. Heme + H2O + trans,trans-Farnesyl diphosphate <=> Heme O + Diphosphate (R07411, EC 2.5.1.141). Catalysed by heme o synthase: ctaB (NCTC10271_02848).
  Heme O => Heme A. Heme O + H2O + 2 Acceptor <=> Heme A + 2 Reduced acceptor (R07412, EC 1.17.99.9). Catalysed by heme a synthase: ctaA (NCTC10271_02845).
  GTP => 7,8-Dihydroneopterin 3'-triphosphate. GTP + H2O <=> 7,8-Dihydroneopterin 3'-triphosphate + Formate (R00424, EC 3.5.4.16). Catalysed by GTP cyclohydrolase IA: folE_1 (NCTC10271_00218), folE_2 (NCTC10271_00412).
  4-Methyl-5-(2-phosphooxyethyl)thiazole + 4-Amino-5-hydroxymethyl-2-methylpyrimidine diphosphate => Thiamin monophosphate. 4-Amino-5-hydroxymethyl-2-methylpyrimidine diphosphate + 4-Methyl-5-(2-phosphooxyethyl)thiazole <=> Diphosphate + Thiamin monophosphate (R03223, EC 2.5.1.3). Catalysed by thiamine-phosphate pyrophosphorylase: thiE.
  Menaquinone => Menaquinol. Menaquinone + H+ + NADH <=> Menaquinol + NAD+ (R02964, EC 1.6.5.2). Catalysed by NAD(P)H dehydrogenase (quinone): wrbA.
  NAD+ => NADP+. ATP + NAD+ <=> ADP + NADP+ (R00104, EC 2.7.1.23). Catalysed by NAD+ kinase: ppnK (NCTC10271_02652).
  Dihydrofolate <=> Folate. Dihydrofolate + NAD+ <=> Folate + NADH + H+ (R02235, EC 1.5.1.3). Catalysed by dihydrofolate reductase: folA_1.
  Folate => Tetrahydrofolate. Tetrahydrofolate + 2 NAD+ <=> Folate + 2 NADH + 2 H+ (R00937, EC 1.5.1.3). Catalysed by dihydrofolate reductase: folA_1.
  Tetrahydrofolate <=> THF-L-glutamate. ATP + Tetrahydrofolate + L-Glutamate <=> ADP + Orthophosphate + THF-L-glutamate (R00942, EC 6.3.2.17). Catalysed by dihydrofolate synthase / folylpolyglutamate synthase: fgs.
  Folate => Tetrahydrofolate. Tetrahydrofolate + 2 NADP+ <=> Folate + 2 NADPH + 2 H+ (R00940, EC 1.5.1.3). Catalysed by dihydrofolate reductase: folA_1.
  Dihydrofolate <=> Folate. Dihydrofolate + NADP+ <=> Folate + NADPH + H+ (R02236, EC 1.5.1.3). Catalysed by dihydrofolate reductase: folA_1.
  UDP-glucuronate <=> UDP-D-galacturonate (R01385, EC 5.1.3.6). Catalysed by UDP-glucuronate 4-epimerase: NCTC10271_01530.
  Thiamine => 5-(2-Hydroxyethyl)-4-methylthiazole + 4-Amino-5-hydroxymethyl-2-methylpyrimidine. Thiamine + H2O <=> 4-Amino-5-hydroxymethyl-2-methylpyrimidine + 5-(2-Hydroxyethyl)-4-methylthiazole + H+ (R02133, EC 3.5.99.2). Catalysed by thiaminase (transcriptional activator TenA): tenA (NCTC10271_05106).
  4-Amino-5-hydroxymethyl-2-methylpyrimidine => 4-Amino-2-methyl-5-(phosphooxymethyl)pyrimidine. ATP + 4-Amino-5-hydroxymethyl-2-methylpyrimidine <=> ADP + 4-Amino-2-methyl-5-(phosphooxymethyl)pyrimidine (R03471, EC 2.7.1.49). Catalysed by hydroxymethylpyrimidine/phosphomethylpyrimidine kinase: thiD.
  Enzyme N6-(dihydrolipoyl)lysine <=> Enzyme N6-(lipoyl)lysine. Enzyme N6-(dihydrolipoyl)lysine + NAD+ <=> Enzyme N6-(lipoyl)lysine + NADH + H+ (R07618, EC 1.8.1.4). Catalysed by dihydrolipoyl dehydrogenase: lpd (NCTC10271_04514).
  L-Methionine => S-Adenosyl-L-methionine. Orthophosphate + Diphosphate + S-Adenosyl-L-methionine <=> ATP + L-Methionine + H2O (R00177, EC 2.5.1.6). Catalysed by S-adenosylmethionine synthetase: metK (NCTC10271_02896).
  Nicotinamide => Nicotinate. Nicotinamide + H2O <=> Nicotinate + Ammonia (R01268, EC 3.5.1.19). Catalysed by nicotinamidase/pyrazinamidase: NCTC10271_04957.
  Nicotinate => Nicotinate D-ribonucleotide. Nicotinate D-ribonucleotide + Diphosphate + ADP + Orthophosphate <=> Nicotinate + 5-Phospho-alpha-D-ribose 1-diphosphate + ATP + H2O + H+ (R01724, EC 6.3.4.21). Catalysed by nicotinate phosphoribosyltransferase: NCTC10271_01407.
  Cob(I)alamin => Cobamide coenzyme. ATP + Cob(I)alamin <=> Triphosphate + Cobamide coenzyme (R01492, EC 2.5.1.17). Catalysed by cob(I)alamin adenosyltransferase: NCTC10271_01370; cob(I)alamin adenosyltransferase: cobO.
  L-Cysteine => [Enzyme]-S-sulfanylcysteine. [Enzyme]-cysteine + L-Cysteine <=> [Enzyme]-S-sulfanylcysteine + L-Alanine (R07460, EC 2.8.1.7). Catalysed by cysteine desulfurase: nifS (NCTC10271_03454), iscS (NCTC10271_04259).
  Reduced FMN => Dimethylbenzimidazole. Reduced FMN + Oxygen <=> Dimethylbenzimidazole + D-Erythrose 4-phosphate + H2O (R09083, EC 1.13.11.79). Catalysed by 5,6-dimethylbenzimidazole synthase: NCTC10271_00454.
  7,8-Dihydrobiopterin => Tetrahydrobiopterin. Tetrahydrobiopterin + NADP+ <=> 7,8-Dihydrobiopterin + NADPH + H+ (R11765, EC 1.5.1.3). Catalysed by dihydrofolate reductase: folA_1.
  THF-polyglutamate <=> THF-polyglutamate. ATP + THF-polyglutamate(n) + L-Glutamate <=> ADP + Orthophosphate + THF-polyglutamate(n+1) (R04241, EC 6.3.2.17). Catalysed by dihydrofolate synthase / folylpolyglutamate synthase: fgs.

The pathway described above: Biosynthesis of cofactors - Mycolicibacterium flavescens
KEGG pathway mflv01240

## Modules complete in this genome
  Adenine ribonucleotide biosynthesis, IMP => ADP,ATP (M00049)
  Pyrimidine ribonucleotide biosynthesis, UMP => UDP/UTP,CDP/CTP (M00052)
  NAD biosynthesis, aspartate => quinolinate => NAD (M00115)
  Pantothenate biosynthesis, valine/L-aspartate => pantothenate (M00119)
  Coenzyme A biosynthesis, pantothenate => CoA (M00120)
  Cobalamin biosynthesis, cobyrinate a,c-diamide => cobalamin (M00122)
  Biotin biosynthesis, pimeloyl-ACP/CoA => biotin (M00123)
  Siroheme biosynthesis, glutamyl-tRNA => siroheme (M00846)
  Lipoic acid biosynthesis, plants and bacteria, octanoyl-ACP => dihydrolipoyl-E2/H (M00881)
  Heme biosynthesis, bacteria, glutamyl-tRNA => coproporphyrin III => heme (M00926)
  Pyridoxal phosphate biosynthesis, R5P + glyceraldehyde-3P + glutamine => pyridoxal-P (M00916)
